Metabolic pathways - Borrelia nietonii (part 2 of 2)
KEGG pathway bny01100
Organism: Borrelia nietonii (Prokaryotes > Bacteria > Spirochaetota > Borrelia)
Projected from a reference pathway through KEGG orthologs, so not all of it need apply to this organism.

[Further reactions]
  Acetyl phosphate <=> Acetate. Acetyl phosphate + H2O <=> Acetate + Orthophosphate (R00317, EC 3.6.1.7). Catalysed by acylphosphatase: bhYOR_001290.
  Pyruvate <=> (S)-Lactate. (S)-Lactate + NAD+ <=> Pyruvate + NADH + H+ (R00703, EC 1.1.1.27). Catalysed by L-lactate dehydrogenase: bhYOR_000085.
  D-Alanine <=> D-Alanyl-D-alanine. ATP + 2 D-Alanine <=> ADP + Orthophosphate + D-Alanyl-D-alanine (R01150, EC 6.3.2.4). Catalysed by D-alanine-D-alanine ligase: bhYOR_000192.
  Phosphoenolpyruvate <=> Pyruvate. Nucleoside triphosphate + Pyruvate <=> NDP + Phosphoenolpyruvate (R02320, EC 2.7.1.40). Catalysed by pyruvate kinase: pyk.
  D-Fructose 6-phosphate <=> D-Fructose 1,6-bisphosphate. Diphosphate + D-Fructose 6-phosphate <=> Orthophosphate + D-Fructose 1,6-bisphosphate (R00764, EC 2.7.1.90). Catalysed by diphosphate-dependent phosphofructokinase: bhYOR_000020.
  GTP <=> Guanosine 3'-diphosphate 5'-triphosphate. ATP + GTP <=> AMP + Guanosine 3'-diphosphate 5'-triphosphate (R00429, EC 2.7.6.5). Catalysed by GTP diphosphokinase / guanosine-3',5'-bis(diphosphate) 3'-diphosphatase: bhYOR_000190.
  Guanosine 3',5'-bis(diphosphate) <=> GDP. Guanosine 3',5'-bis(diphosphate) + H2O <=> GDP + Diphosphate (R00336, EC 3.1.7.2). Catalysed by GTP diphosphokinase / guanosine-3',5'-bis(diphosphate) 3'-diphosphatase: bhYOR_000190.
  GDP <=> GTP. GTP + Pyruvate <=> GDP + Phosphoenolpyruvate (R00430, EC 2.7.1.40). Catalysed by pyruvate kinase: pyk.
  GTP <=> 3',5'-Cyclic GMP. GTP <=> 3',5'-Cyclic GMP + Diphosphate (R00434, EC 4.6.1.1). Catalysed by adenylate cyclase, class 2: cyaB (bhYOR_000730).
  Guanine <=> GMP. GMP + Diphosphate <=> Guanine + 5-Phospho-alpha-D-ribose 1-diphosphate (R01229, EC 2.4.2.8). Catalysed by hypoxanthine phosphoribosyltransferase: hpt (bhYOR_000414).
  Xanthine <=> Xanthosine 5'-phosphate. Xanthosine 5'-phosphate + Diphosphate <=> Xanthine + 5-Phospho-alpha-D-ribose 1-diphosphate (R02142, EC 2.4.2.8). Catalysed by hypoxanthine phosphoribosyltransferase: hpt.
  dGTP <=> dGMP. dGTP + H2O <=> dGMP + Diphosphate (R01855, EC 3.6.1.-). Catalysed by XTP/dITP diphosphohydrolase: rdgB (bhYOR_000243).
  Tetrahydrofolate <=> 10-Formyltetrahydrofolate. L-Methionyl-tRNA + 10-Formyltetrahydrofolate <=> Tetrahydrofolate + N-Formylmethionyl-tRNA (R03940, EC 2.1.2.9). Catalysed by methionyl-tRNA formyltransferase: fmt (bhYOR_000063).
  Adenosine <=> Adenine. Adenosine + Orthophosphate <=> Adenine + alpha-D-Ribose 1-phosphate (R01561, EC 2.4.2.1). Catalysed by purine-nucleoside/S-methyl-5'-thioadenosine phosphorylase / adenosine deaminase: pgeF.
  AMP <=> Adenine. AMP + Diphosphate <=> Adenine + 5-Phospho-alpha-D-ribose 1-diphosphate (R00190, EC 2.4.2.7). Catalysed by adenine phosphoribosyltransferase: bhYOR_000788.
  ATP <=> 3',5'-Cyclic AMP. ATP <=> 3',5'-Cyclic AMP + Diphosphate (R00089, EC 4.6.1.1). Catalysed by adenylate cyclase, class 2: cyaB.
  dATP <=> dADP. dATP + Pyruvate <=> dADP + Phosphoenolpyruvate (R01138, EC 2.7.1.40). Catalysed by pyruvate kinase: pyk.
  dADP <=> dAMP. ATP + dAMP <=> ADP + dADP (R01547, EC 2.7.4.3). Catalysed by adenylate kinase: bhYOR_000407.
  1-(5'-Phosphoribosyl)-5-amino-4-imidazolecarboxamide <=> 5-Amino-4-imidazolecarboxyamide. 1-(5'-Phosphoribosyl)-5-amino-4-imidazolecarboxamide + Diphosphate <=> 5-Amino-4-imidazolecarboxyamide + 5-Phospho-alpha-D-ribose 1-diphosphate (R04378, EC 2.4.2.7). Catalysed by adenine phosphoribosyltransferase: bhYOR_000788.
  Hypoxanthine <=> Adenine. Adenine + H2O <=> Hypoxanthine + Ammonia (R01244, EC 3.5.4.2). Catalysed by adenine deaminase: ade (bhYOR_001280).
  IMP <=> Hypoxanthine. IMP + Diphosphate <=> Hypoxanthine + 5-Phospho-alpha-D-ribose 1-diphosphate (R01132, EC 2.4.2.8). Catalysed by hypoxanthine phosphoribosyltransferase: hpt.
  Dimethylallyl diphosphate <=> tRNA containing 6-isopentenyladenosine. Dimethylallyl diphosphate + tRNA adenine <=> Diphosphate + tRNA containing 6-isopentenyladenosine (R01122, EC 2.5.1.75). Catalysed by tRNA dimethylallyltransferase: miaA (bhYOR_000836).
  D-Fructose 1-phosphate <=> Glycerone phosphate. D-Fructose 1-phosphate <=> Glycerone phosphate + D-Glyceraldehyde (R02568, EC 4.1.2.13). Catalysed by fructose-bisphosphate aldolase, class II: fbaA.
  D-Fructose 1-phosphate <=> D-Fructose 1,6-bisphosphate. ATP + D-Fructose 1-phosphate <=> ADP + D-Fructose 1,6-bisphosphate (R13203, EC 2.7.1.56). Catalysed by 1-phosphofructokinase: pfkB (bhYOR_000635).
  D-Fructose <=> D-Fructose 1-phosphate. Protein N(pi)-phospho-L-histidine + D-Fructose <=> Protein histidine + D-Fructose 1-phosphate (R03232, EC 2.7.1.202). Catalysed by fructose PTS system EIIBC or EIIC component: bhYOR_000399, bhYOR_000634.
  alpha-D-Glucose 6-phosphate <=> alpha-D-Glucose. Protein N(pi)-phospho-L-histidine + D-Glucose <=> Protein histidine + alpha-D-Glucose 6-phosphate (R02738, EC 2.7.1.199). Catalysed by sugar PTS system EIIA component: crr (bhYOR_000560); maltose/glucose PTS system EIICB component: bhYOR_000114, bhYOR_000649, bhYOR_001288, bhYOR_001289.
  CTP <=> CMP. CTP + H2O <=> CMP + Diphosphate (R00515, EC 3.6.1.-). Catalysed by nucleoside triphosphate pyrophosphatase: bhYOR_000122.
  Cytidine <=> Uridine. Cytidine + H2O <=> Uridine + Ammonia (R01878, EC 3.5.4.5). Catalysed by cytidine deaminase: cdd (bhYOR_000621).
  CMP <=> Cytidine. ATP + Cytidine <=> ADP + CMP (R00513, EC 2.7.1.48). Catalysed by uridine kinase: udk (bhYOR_000015).
  CMP <=> Cytidine. UTP + Cytidine <=> UDP + CMP (R00516). Catalysed by uridine kinase: udk.
  CMP <=> Cytidine. GTP + Cytidine <=> GDP + CMP (R00517, EC 2.7.1.48). Catalysed by uridine kinase: udk.
  CMP <=> Cytidine. dATP + Cytidine <=> dADP + CMP (R01548). Catalysed by uridine kinase: udk.
  CMP <=> Cytidine. dGTP + Cytidine <=> dGDP + CMP (R02091). Catalysed by uridine kinase: udk.
  CMP <=> Cytidine. dCTP + Cytidine <=> dCDP + CMP (R02371). Catalysed by uridine kinase: udk.
  CMP <=> Cytidine. dUTP + Cytidine <=> dUDP + CMP (R02372). Catalysed by uridine kinase: udk.
  CDP <=> CMP. ATP + CMP <=> ADP + CDP (R00512, EC 2.7.4.25). Catalysed by CMP/dCMP kinase: cmk (bhYOR_000126), bhYOR_000834.
  dUDP <=> dUMP. ATP + dUMP <=> ADP + dUDP (R02098, EC 2.7.4.9). Catalysed by dTMP kinase: tmk.
  L-Serine <=> 5,10-Methylenetetrahydromethanopterin. L-Serine + 5,6,7,8-Tetrahydromethanopterin <=> 5,10-Methylenetetrahydromethanopterin + Glycine + H2O (R09099, EC 2.1.2.1). Catalysed by glycine hydroxymethyltransferase: bhYOR_000600.
  Chitobiose <=> N-Acetyl-D-glucosamine. Chitobiose + H2O <=> 2 N-Acetyl-D-glucosamine (R00022, EC 3.2.1.52). Catalysed by beta-N-acetylhexosaminidase: bhYOR_000002, bhYOR_000623.
  alpha-D-Ribose 1-phosphate <=> D-Ribose 5-phosphate (R01057, EC 5.4.2.2). Catalysed by phosphoglucomutase: bhYOR_000004, bhYOR_000866.
  UMP <=> UTP. UTP + H2O <=> UMP + Diphosphate (R00662, EC 3.6.1.-). Catalysed by nucleoside triphosphate pyrophosphatase: bhYOR_000122.
  UMP <=> Uridine. UTP + Uridine <=> UDP + UMP (R00967). Catalysed by uridine kinase: udk.
  UMP <=> Uridine. GTP + Uridine <=> GDP + UMP (R00968, EC 2.7.1.48). Catalysed by uridine kinase: udk.
  UMP <=> Uridine. ITP + Uridine <=> IDP + UMP (R00970). Catalysed by uridine kinase: udk.
  UMP <=> Uridine. dGTP + Uridine <=> dGDP + UMP (R01880). Catalysed by uridine kinase: udk.
  UMP <=> Uridine. dTTP + Uridine <=> dTDP + UMP (R02097). Catalysed by uridine kinase: udk.
  UMP <=> Uridine. dCTP + Uridine <=> dCDP + UMP (R02327). Catalysed by uridine kinase: udk.
  UMP <=> Uridine. dUTP + Uridine <=> dUDP + UMP (R02332). Catalysed by uridine kinase: udk.
  Thiamin diphosphate <=> Thiamin monophosphate. Thiamin diphosphate + H2O <=> Thiamin monophosphate + Orthophosphate (R00615, EC 3.6.1.-). Catalysed by ribosome biogenesis GTPase / thiamine phosphate phosphatase: rsgA.
  Thiamin diphosphate <=> Thiamin triphosphate. Thiamin diphosphate + ADP <=> Thiamin triphosphate + AMP (R11319, EC 2.7.4.3). Catalysed by adenylate kinase: bhYOR_000407.
  meso-2,6-Diaminoheptanedioate <=> UDP-N-acetylmuramoyl-L-alanyl-gamma-D-glutamyl-meso-2,6-diaminopimelate. ATP + UDP-N-acetylmuramoyl-L-alanyl-D-glutamate + meso-2,6-Diaminoheptanedioate <=> ADP + Orthophosphate + UDP-N-acetylmuramoyl-L-alanyl-gamma-D-glutamyl-meso-2,6-diaminopimelate (R02788, EC 6.3.2.13). Catalysed by UDP-N-acetylmuramoyl-L-alanyl-D-glutamate--2,6-diaminopimelate ligase: bhYOR_000193.
  UDP-N-acetylmuramoyl-L-alanyl-gamma-D-glutamyl-meso-2,6-diaminopimelate <=> UDP-N-acetylmuramoyl-L-alanyl-D-glutamyl-6-carboxy-L-lysyl-D-alanyl-D-alanine. ATP + UDP-N-acetylmuramoyl-L-alanyl-gamma-D-glutamyl-meso-2,6-diaminopimelate + D-Alanyl-D-alanine <=> ADP + Orthophosphate + UDP-N-acetylmuramoyl-L-alanyl-D-glutamyl-6-carboxy-L-lysyl-D-alanyl-D-alanine (R04617, EC 6.3.2.10). Catalysed by UDP-N-acetylmuramoyl-tripeptide--D-alanyl-D-alanine ligase: murF (bhYOR_000302).
  UDP-N-acetylmuramoyl-L-alanyl-D-glutamyl-6-carboxy-L-lysyl-D-alanyl-D-alanine <=> Undecaprenyl-diphospho-N-acetylmuramoyl-L-alanyl-D-glutamyl-meso-2,6-diaminopimeloyl-D-alanyl-D-alanine. UDP-N-acetylmuramoyl-L-alanyl-D-glutamyl-6-carboxy-L-lysyl-D-alanyl-D-alanine + di-trans,poly-cis-Undecaprenyl phosphate <=> UMP + Undecaprenyl-diphospho-N-acetylmuramoyl-L-alanyl-D-glutamyl-meso-2,6-diaminopimeloyl-D-alanyl-D-alanine (R05630, EC 2.7.8.13). Catalysed by phospho-N-acetylmuramoyl-pentapeptide-transferase: bhYOR_000301.
  Undecaprenyl-diphospho-N-acetylmuramoyl-L-alanyl-D-glutamyl-meso-2,6-diaminopimeloyl-D-alanyl-D-alanine <=> Undecaprenyl-diphospho-N-acetylmuramoyl-(N-acetylglucosamine)-L-alanyl-D-glutamyl-meso-2,6-diaminopimeloyl-D-alanyl-D-alanine. Undecaprenyl-diphospho-N-acetylmuramoyl-L-alanyl-D-glutamyl-meso-2,6-diaminopimeloyl-D-alanyl-D-alanine + UDP-N-acetyl-alpha-D-glucosamine <=> Undecaprenyl-diphospho-N-acetylmuramoyl-(N-acetylglucosamine)-L-alanyl-D-glutamyl-meso-2,6-diaminopimeloyl-D-alanyl-D-alanine + UDP (R05032, EC 2.4.1.227). Catalysed by UDP-N-acetylglucosamine--N-acetylmuramyl-(pentapeptide) pyrophosphoryl-undecaprenol N-acetylglucosamine transferase: murG (bhYOR_000777).
  Nicotinate D-ribonucleotide <=> Nicotinate. Nicotinate D-ribonucleotide + Diphosphate + ADP + Orthophosphate <=> Nicotinate + 5-Phospho-alpha-D-ribose 1-diphosphate + ATP + H2O + H+ (R01724, EC 6.3.4.21). Catalysed by nicotinate phosphoribosyltransferase: bhYOR_000640.
  Nicotinate <=> Nicotinamide. Nicotinamide + H2O <=> Nicotinate + Ammonia (R01268, EC 3.5.1.19). Catalysed by nicotinamidase/pyrazinamidase: bhYOR_001243.
  NAD+ <=> NADP+. ATP + NAD+ <=> ADP + NADP+ (R00104, EC 2.7.1.23). Catalysed by NAD+ kinase: bhYOR_000309.
  dGDP <=> dGTP. dGTP + Pyruvate <=> dGDP + Phosphoenolpyruvate (R01858, EC 2.7.1.40). Catalysed by pyruvate kinase: pyk.
  dCDP <=> dCMP. ATP + dCMP <=> ADP + dCDP (R01665, EC 2.7.4.25). Catalysed by CMP/dCMP kinase: cmk, bhYOR_000834.
  L-Alanine <=> D-Alanine (R00401, EC 5.1.1.1). Catalysed by alanine racemase: alr (bhYOR_000153).
  L-Citrulline <=> L-Arginine. L-Arginine + H2O <=> L-Citrulline + Ammonia (R00552, EC 3.5.3.6). Catalysed by arginine deiminase: arcA (bhYOR_000857).
  Pyridoxamine phosphate <=> Pyridoxamine. ATP + Pyridoxamine <=> ADP + Pyridoxamine phosphate (R02493, EC 2.7.1.35). Catalysed by pyridoxine kinase: bhYOR_000778.
  Thymidine <=> dTMP. ATP + Thymidine <=> ADP + dTMP (R01567, EC 2.7.1.21). Catalysed by thymidine kinase: bhYOR_000804.
  dTTP <=> dTMP. dTTP + H2O <=> dTMP + Diphosphate (R11323, EC 3.6.1.-). Catalysed by nucleoside triphosphate pyrophosphatase: bhYOR_000122.
  Maltose <=> D-Glucose. Amylose + n D-Glucose <=> n Maltose (R05196, EC 2.4.1.25). Catalysed by 4-alpha-glucanotransferase: malQ.
  Propanoate <=> Propanoyl phosphate. ATP + Propanoate <=> ADP + Propanoyl phosphate (R01353, EC 2.7.2.1). Catalysed by acetate kinase: bhYOR_000626.
  D-Tagatose 6-phosphate <=> D-Tagatose 1,6-bisphosphate. D-Tagatose 6-phosphate + ATP <=> D-Tagatose 1,6-bisphosphate + ADP (R03236, EC 2.7.1.11). Catalysed by 6-phosphofructokinase 1: bhYOR_000734.
  D-Tagatose 6-phosphate <=> D-Tagatose 1,6-bisphosphate. CTP + D-Tagatose 6-phosphate <=> CDP + D-Tagatose 1,6-bisphosphate (R03237, EC 2.7.1.11). Catalysed by 6-phosphofructokinase 1: bhYOR_000734.
  D-Tagatose 6-phosphate <=> D-Tagatose 1,6-bisphosphate. UTP + D-Tagatose 6-phosphate <=> UDP + D-Tagatose 1,6-bisphosphate (R03238, EC 2.7.1.11). Catalysed by 6-phosphofructokinase 1: bhYOR_000734.
  D-Tagatose 6-phosphate <=> D-Tagatose 1,6-bisphosphate. ITP + D-Tagatose 6-phosphate <=> IDP + D-Tagatose 1,6-bisphosphate (R03239, EC 2.7.1.11). Catalysed by 6-phosphofructokinase 1: bhYOR_000734.
  3'-Phosphoadenylyl sulfate <=> Adenylyl sulfate. 3'-Phosphoadenylyl sulfate + H2O <=> Adenylyl sulfate + Orthophosphate (R00508, EC 3.1.3.7). Catalysed by bifunctional oligoribonuclease and PAP phosphatase NrnA: bhYOR_000622.
  sn-Glycerol 3-phosphate <=> Glycerone phosphate. sn-Glycerol 3-phosphate + NAD+ <=> Glycerone phosphate + NADH + H+ (R00842, EC 1.1.1.94). Catalysed by glycerol-3-phosphate dehydrogenase (NAD(P)+): bhYOR_000359.
  sn-Glycerol 3-phosphate <=> Glycerone phosphate. sn-Glycerol 3-phosphate + NADP+ <=> Glycerone phosphate + NADPH + H+ (R00844, EC 1.1.1.94). Catalysed by glycerol-3-phosphate dehydrogenase (NAD(P)+): bhYOR_000359.
  sn-Glycerol 3-phosphate <=> Glycerol. ATP + Glycerol <=> ADP + sn-Glycerol 3-phosphate (R00847, EC 2.7.1.30). Catalysed by glycerol kinase: glpK (bhYOR_000236).
  sn-Glycerol 3-phosphate <=> Glycerone phosphate. sn-Glycerol 3-phosphate + FAD <=> Glycerone phosphate + FADH2 (R00848, EC 1.1.5.3). Catalysed by glycerol-3-phosphate dehydrogenase: bhYOR_000239.
  1,2-Diacyl-sn-glycerol <=> 1,2-Diacyl-3-alpha-D-glucosyl-sn-glycerol. UDP-glucose + 1,2-Diacyl-sn-glycerol <=> UDP + 1,2-Diacyl-3-alpha-D-glucosyl-sn-glycerol (R10850, EC 2.4.1.337). Catalysed by 1,2-diacylglycerol 3-alpha-glucosyltransferase: bhYOR_000451.
  N-Acetyl-D-glucosamine 6-phosphate <=> D-Glucosamine 6-phosphate. N-Acetyl-D-glucosamine 6-phosphate + H2O <=> D-Glucosamine 6-phosphate + Acetate (R02059, EC 3.5.1.25). Catalysed by N-acetylglucosamine-6-phosphate deacetylase: nagA (bhYOR_000146).
  N-Acetyl-D-glucosamine 6-phosphate <=> N-Acetyl-D-mannosamine 6-phosphate (R02087, EC 5.1.3.9). Catalysed by N-acylglucosamine-6-phosphate 2-epimerase: bhYOR_000648.
  CDP-diacylglycerol <=> Phosphatidylglycerophosphate. CDP-diacylglycerol + sn-Glycerol 3-phosphate <=> CMP + Phosphatidylglycerophosphate (R01801, EC 2.7.8.5). Catalysed by CDP-diacylglycerol---glycerol-3-phosphate 3-phosphatidyltransferase: pgsA (bhYOR_000728).
  D-Glucose 6-phosphate <=> D-Fructose 6-phosphate (R00771, EC 5.3.1.9). Catalysed by glucose-6-phosphate isomerase: bhYOR_000737.
  Cys-Gly <=> Glycine + L-Cysteine. Cys-Gly + H2O <=> L-Cysteine + Glycine (R00899, EC 3.4.13.-). Catalysed by dipeptidase D: pepD (bhYOR_000607).
  R-S-Cysteinylglycine <=> S-Substituted L-cysteine. R-S-Cysteinylglycine + H2O <=> S-Substituted L-cysteine + Glycine (R04951, EC 3.4.13.-). Catalysed by dipeptidase D: pepD.
  Glutathione disulfide <=> Glutathione. Hydrogen peroxide + 2 Glutathione <=> Glutathione disulfide + 2 H2O (R00274, EC 1.11.1.9). Catalysed by glutathione peroxidase: bhYOR_000520.
  ITP <=> IMP. ITP + H2O <=> IMP + Diphosphate (R00720, EC 3.6.1.66). Catalysed by XTP/dITP diphosphohydrolase: rdgB.
  ITP <=> IDP. ATP + IDP <=> ADP + ITP (R00722, EC 2.7.4.6). Catalysed by nucleoside-diphosphate kinase: bhYOR_000465.
  Nicotinamide D-ribonucleotide <=> NAD+. ATP + Nicotinamide D-ribonucleotide <=> Diphosphate + NAD+ (R00137, EC 2.7.7.18). Catalysed by nicotinate-nucleotide adenylyltransferase: nadD.
  Deoxycytidine <=> Deoxyuridine. Deoxycytidine + H2O <=> Deoxyuridine + Ammonia (R02485, EC 3.5.4.5). Catalysed by cytidine deaminase: cdd.
  Deoxyuridine <=> dUMP. ATP + Deoxyuridine <=> ADP + dUMP (R02099, EC 2.7.1.21). Catalysed by thymidine kinase: bhYOR_000804.
  beta-D-Fructose 6-phosphate <=> alpha-D-Glucose 6-phosphate. alpha-D-Glucose 6-phosphate <=> beta-D-Fructose 6-phosphate (R02740, EC 5.3.1.9). Catalysed by glucose-6-phosphate isomerase: bhYOR_000737.
  2-Deoxy-D-ribose 5-phosphate <=> D-Glyceraldehyde 3-phosphate. 2-Deoxy-D-ribose 5-phosphate <=> D-Glyceraldehyde 3-phosphate + Acetaldehyde (R01066, EC 4.1.2.4). Catalysed by deoxyribose-phosphate aldolase: bhYOR_001193.
  UDP-N-acetylmuramoyl-L-alanine <=> UDP-N-acetylmuramoyl-L-alanyl-D-glutamate. ATP + UDP-N-acetylmuramoyl-L-alanine + D-Glutamate <=> ADP + Orthophosphate + UDP-N-acetylmuramoyl-L-alanyl-D-glutamate (R02783, EC 6.3.2.9). Catalysed by UDP-N-acetylmuramoylalanine--D-glutamate ligase: murD (bhYOR_000585).
  UDP-N-acetylmuramoyl-L-alanyl-gamma-D-glutamyl-L-lysine <=> UDPMurNAc(oyl-L-Ala-D-gamma-Glu-L-Lys-D-Ala-D-Ala). ATP + UDP-N-acetylmuramoyl-L-alanyl-gamma-D-glutamyl-L-lysine + D-Alanyl-D-alanine <=> ADP + Orthophosphate + UDPMurNAc(oyl-L-Ala-D-gamma-Glu-L-Lys-D-Ala-D-Ala) (R04573, EC 6.3.2.10). Catalysed by UDP-N-acetylmuramoyl-tripeptide--D-alanyl-D-alanine ligase: murF.
  UDPMurNAc(oyl-L-Ala-D-gamma-Glu-L-Lys-D-Ala-D-Ala) <=> MurAc(oyl-L-Ala-D-gamma-Glu-L-Lys-D-Ala-D-Ala)-diphospho-undecaprenol. UDPMurNAc(oyl-L-Ala-D-gamma-Glu-L-Lys-D-Ala-D-Ala) + di-trans,poly-cis-Undecaprenyl phosphate <=> UMP + MurAc(oyl-L-Ala-D-gamma-Glu-L-Lys-D-Ala-D-Ala)-diphospho-undecaprenol (R05629, EC 2.7.8.13). Catalysed by phospho-N-acetylmuramoyl-pentapeptide-transferase: bhYOR_000301.
  MurAc(oyl-L-Ala-D-gamma-Glu-L-Lys-D-Ala-D-Ala)-diphospho-undecaprenol <=> Undecaprenyl-diphospho-N-acetylmuramoyl-(N-acetylglucosamine)-L-alanyl-gamma-D-glutamyl-L-lysyl-D-alanyl-D-alanine. MurAc(oyl-L-Ala-D-gamma-Glu-L-Lys-D-Ala-D-Ala)-diphospho-undecaprenol + UDP-N-acetyl-alpha-D-glucosamine <=> Undecaprenyl-diphospho-N-acetylmuramoyl-(N-acetylglucosamine)-L-alanyl-gamma-D-glutamyl-L-lysyl-D-alanyl-D-alanine + UDP (R05662, EC 2.4.1.227). Catalysed by UDP-N-acetylglucosamine--N-acetylmuramyl-(pentapeptide) pyrophosphoryl-undecaprenol N-acetylglucosamine transferase: murG.
  XTP <=> Xanthosine 5'-phosphate. XTP + H2O <=> Xanthosine 5'-phosphate + Diphosphate (R02720, EC 3.6.1.66). Catalysed by XTP/dITP diphosphohydrolase: rdgB.
  Pantetheine <=> Pantetheine 4'-phosphate. ATP + Pantetheine <=> ADP + Pantetheine 4'-phosphate (R02971, EC 2.7.1.33). Catalysed by type III pantothenate kinase: bhYOR_000525.
  3-Mercaptolactate <=> Mercaptopyruvate. 3-Mercaptolactate + NAD+ <=> Mercaptopyruvate + NADH + H+ (R03104, EC 1.1.1.27). Catalysed by L-lactate dehydrogenase: bhYOR_000085.
  UDP-N-acetylmuramoyl-L-alanine <=> UDP-N-acetylmuramate. ATP + UDP-N-acetylmuramate + L-Alanine <=> ADP + Orthophosphate + UDP-N-acetylmuramoyl-L-alanine (R03193, EC 6.3.2.8). Catalysed by UDP-N-acetylmuramate--alanine ligase: bhYOR_000832.
  2',3'-Cyclic AMP <=> 3'-AMP. 2',3'-Cyclic AMP + H2O <=> 3'-AMP (R03537, EC 3.1.4.16). Catalysed by 2',3'-cyclic-nucleotide 2'-phosphodiesterase: bhYOR_000506.
  2',3'-Cyclic UMP <=> 3'-UMP. 2',3'-Cyclic UMP + H2O <=> 3'-UMP (R03538, EC 3.1.4.16). Catalysed by 2',3'-cyclic-nucleotide 2'-phosphodiesterase: bhYOR_000506.
  Carbamate <=> Carbamoyl phosphate. ATP + Carbamate <=> ADP + Carbamoyl phosphate (R01395, EC 2.7.2.2). Catalysed by carbamate kinase: arcC.
  L-Selenocysteine <=> L-Alanine + Hydrogen selenide. L-Selenocysteine + Reduced acceptor <=> Hydrogen selenide + L-Alanine + Acceptor (R03599, EC 4.4.1.16). Catalysed by cysteine desulfurase / selenocysteine lyase: bhYOR_000082.
  Glutaminyl-tRNA <=> L-Glutamyl-tRNA(Gln). Glutaminyl-tRNA + L-Glutamate + Orthophosphate + ADP <=> L-Glutamyl-tRNA(Gln) + L-Glutamine + ATP + H2O (R03905, EC 6.3.5.7). Catalysed by aspartyl-tRNA(Asn)/glutamyl-tRNA(Gln) amidotransferase subunit A: gatA (bhYOR_000336); aspartyl-tRNA(Asn)/glutamyl-tRNA(Gln) amidotransferase subunit B: gatB (bhYOR_000335); aspartyl-tRNA(Asn)/glutamyl-tRNA(Gln) amidotransferase subunit C: gatC (bhYOR_000337).
  2',3'-Cyclic CMP <=> 3'-CMP. 2',3'-Cyclic CMP + H2O <=> 3'-CMP (R03929, EC 3.1.4.16). Catalysed by 2',3'-cyclic-nucleotide 2'-phosphodiesterase: bhYOR_000506.
  L-Selenomethionine <=> Selenomethionyl-tRNA(Met). ATP + L-Selenomethionine + tRNA(Met) <=> AMP + Diphosphate + Selenomethionyl-tRNA(Met) (R04773, EC 6.1.1.10). Catalysed by methionyl-tRNA synthetase: metG (bhYOR_000587).
  2',3'-Cyclic GMP <=> Guanosine 3'-phosphate. 2',3'-Cyclic GMP + H2O <=> Guanosine 3'-phosphate (R05135, EC 3.1.4.16). Catalysed by 2',3'-cyclic-nucleotide 2'-phosphodiesterase: bhYOR_000506.

[Other genes on the map]
  bhYOR_000092: V-type ATP synthase subunit A [K02117; EC 7.1.2.2, 7.2.2.1]
  bhYOR_000091: V-type ATP synthase subunit B [K02118]
  bhYOR_000090: V-type ATP synthase subunit D [K02120]
  bhYOR_000094: V-type ATP synthase subunit E [K02121]
  bhYOR_000089: V-type ATP synthase subunit I [K02123]
  bhYOR_000088: V-type ATP synthase subunit K [K02124]
  bhYOR_000147: glucosamine-6-phosphate deaminase [K02564; EC 3.5.99.6]
  bhYOR_000134: transpeptidase family protein [K03587; EC 3.4.16.4]
  bhYOR_000739: PBP1A family penicillin-binding protein [K05366; EC 2.4.99.28, 3.4.16.4]
  mrdA (bhYOR_000725): penicillin-binding protein 2 [K05515; EC 3.4.16.4]
  bhYOR_000604: D-alanyl-D-alanine carboxypeptidase [K07258; EC 3.4.16.4]
  bhYOR_000583: M15 family metallopeptidase [K07260; EC 3.4.17.14]

[Modules complete in this genome]
  Adenine ribonucleotide biosynthesis, IMP => ADP,ATP (M00049)
  Pyrimidine ribonucleotide biosynthesis, UMP => UDP/UTP,CDP/CTP (M00052)
  Deoxyribonucleotide biosynthesis, ADP/GDP/CDP/UDP => dATP/dGTP/dCTP/dUTP (M00053)
  beta-Oxidation, acyl-CoA synthesis (M00086)
  Glycolysis, core module involving three-carbon compounds (M00002)
  PRPP biosynthesis, ribose-5P => PRPP (M00005)
  Pentose phosphate pathway, oxidative phase, glucose-6P => ribulose-5P (M00006)
  Coenzyme A biosynthesis, pantothenate => CoA (M00120)
  Phosphate acetyltransferase-acetate kinase pathway, acetyl-CoA => acetate (M00579)
